# Riboflavin metabolism - Escherichia coli K-12 DH10B
KEGG pathway ecd00740
Organism: Escherichia coli K-12 DH10B (Prokaryotes > Bacteria > Enterobacteria > Escherichia)
Projected from a reference pathway through KEGG orthologs, so not all of it need apply to this organism.
Class: Metabolism > Metabolism of cofactors and vitamins

[Riboflavin biosynthesis, plants and bacteria, GTP => riboflavin/FMN/FAD (module M00125, complete in this genome)]
1) GTP => 2,5-Diamino-6-(5-phospho-D-ribosylamino)pyrimidin-4(3H)-one. GTP + 4 H2O <=> Formate + 2,5-Diamino-6-(5-phospho-D-ribosylamino)pyrimidin-4(3H)-one + 2 Orthophosphate (R00425, EC 3.5.4.25). Catalysed by GTP cyclohydrolase II: ribA (ECDH10B_1394).
2) 2,5-Diamino-6-(5-phospho-D-ribosylamino)pyrimidin-4(3H)-one => 5-Amino-6-(5'-phosphoribosylamino)uracil. 2,5-Diamino-6-(5-phospho-D-ribosylamino)pyrimidin-4(3H)-one + H2O <=> 5-Amino-6-(5'-phosphoribosylamino)uracil + Ammonia (R03459, EC 3.5.4.26). Catalysed by diaminohydroxyphosphoribosylaminopyrimidine deaminase / 5-amino-6-(5-phosphoribosylamino)uracil reductase: ribD (ECDH10B_0370).
3) 5-Amino-6-(5'-phosphoribosylamino)uracil => 5-Amino-6-(5'-phospho-D-ribitylamino)uracil. 5-Amino-6-(5'-phospho-D-ribitylamino)uracil + NADP+ <=> 5-Amino-6-(5'-phosphoribosylamino)uracil + NADPH + H+ (R03458, EC 1.1.1.193). Catalysed by diaminohydroxyphosphoribosylaminopyrimidine deaminase / 5-amino-6-(5-phosphoribosylamino)uracil reductase: ribD.
4) 5-Amino-6-(5'-phospho-D-ribitylamino)uracil => 5-Amino-6-(1-D-ribitylamino)uracil. 5-Amino-6-(5'-phospho-D-ribitylamino)uracil + H2O <=> 5-Amino-6-(1-D-ribitylamino)uracil + Orthophosphate (R07280, EC 3.1.3.104). Catalysed by FMN hydrolase / 5-amino-6-(5-phospho-D-ribitylamino)uracil phosphatase: ybjI (ECDH10B_0913); FMN hydrolase / 5-amino-6-(5-phospho-D-ribitylamino)uracil phosphatase: yigB (ECDH10B_4004).
5) New starting compound: D-Ribulose 5-phosphate => L-3,4-Dihydroxybutan-2-one 4-phosphate. D-Ribulose 5-phosphate <=> L-3,4-Dihydroxybutan-2-one 4-phosphate + Formate (R07281, EC 4.1.99.12). Catalysed by 3,4-dihydroxy 2-butanone 4-phosphate synthase: ribB (ECDH10B_3215).
6) 5-Amino-6-(1-D-ribitylamino)uracil + L-3,4-Dihydroxybutan-2-one 4-phosphate => 6,7-Dimethyl-8-(D-ribityl)lumazine. 5-Amino-6-(1-D-ribitylamino)uracil + L-3,4-Dihydroxybutan-2-one 4-phosphate <=> 6,7-Dimethyl-8-(D-ribityl)lumazine + 2 H2O + Orthophosphate (R04457, EC 2.5.1.78). Catalysed by 6,7-dimethyl-8-ribityllumazine synthase: ribE (ECDH10B_0371).
7) 6,7-Dimethyl-8-(D-ribityl)lumazine => Riboflavin. 2 6,7-Dimethyl-8-(D-ribityl)lumazine <=> Riboflavin + 5-Amino-6-(1-D-ribitylamino)uracil (R00066, EC 2.5.1.9). Catalysed by riboflavin synthase: ribC (ECDH10B_1796).
8) Riboflavin => FMN. ATP + Riboflavin <=> ADP + FMN (R00549, EC 2.7.1.26). Catalysed by riboflavin kinase / FMN adenylyltransferase: ribF (ECDH10B_0026).
9) FMN => FAD. ATP + FMN <=> Diphosphate + FAD (R00161, EC 2.7.7.2). Catalysed by riboflavin kinase / FMN adenylyltransferase: ribF.

[Further reactions]
* FMN => Riboflavin. FMN + H2O <=> Riboflavin + Orthophosphate (R00548, EC 3.1.3.102, 3.1.3.2). Catalysed by 4-phytase / acid phosphatase: appA (ECDH10B_1050); acid phosphatase (class B): aphA (ECDH10B_4244); FMN hydrolase / 5-amino-6-(5-phospho-D-ribitylamino)uracil phosphatase: ybjI; FMN hydrolase / 5-amino-6-(5-phospho-D-ribitylamino)uracil phosphatase: yigB.
* Riboflavin => Reduced riboflavin. Reduced riboflavin + NADP+ <=> Riboflavin + NADPH + H+ (R05707, EC 1.5.1.41). Catalysed by NAD(P)H-flavin reductase: fre (ECDH10B_4033).
* FMN => Reduced FMN. Reduced FMN + NAD+ <=> FMN + NADH + H+ (R05705, EC 1.5.1.41). Catalysed by NAD(P)H-flavin reductase: fre.
* Dimethylallyl phosphate + Reduced FMN => Prenylated FMNH2. Dimethylallyl phosphate + Reduced FMN <=> Prenylated FMNH2 + Orthophosphate (R11225, EC 2.5.1.129). Catalysed by flavin prenyltransferase: ubiX (ECDH10B_2473).
* FMN => Reduced FMN. Reduced FMN + NADP+ <=> FMN + NADPH + H+ (R05706, EC 1.5.1.38). Catalysed by FMN reductase: ssuE (ECDH10B_1007).
* Riboflavin => Reduced riboflavin. Reduced riboflavin + NAD+ <=> Riboflavin + NADH + H+ (R09750, EC 1.5.1.41). Catalysed by NAD(P)H-flavin reductase: fre.
* Dimethylallyl diphosphate => Dimethylallyl phosphate. Dimethylallyl diphosphate + H2O <=> Dimethylallyl phosphate + Orthophosphate (R12896, EC 3.6.1.-). Catalysed by ADP-ribose diphosphatase: nudF (ECDH10B_3208); phosphatase NudJ: nudJ (ECDH10B_1206).
* Prenol => Dimethylallyl phosphate. Prenol + ATP <=> Dimethylallyl phosphate + ADP (R12897, EC 2.7.1.-). Catalysed by hydroxyethylthiazole kinase: thiM (ECDH10B_2257).

[Modules complete in this genome]
* Riboflavin biosynthesis, plants and bacteria, GTP => riboflavin/FMN/FAD (M00125)
